46506.2062 (emmamglass/PATHGENN): beta-Alanine metabolism
Organism: Bacteroides stercoris
3 reactions and 5 genes.
The model file names no subsystems; reactions are grouped by the subsystem or pathway that their identifiers have in BiGG, VMH, KEGG or MetaCyc, so a group may be only a fragment of its pathway.
Gene identifiers with a prefix, such as laj:A0128_11770, appear to be sequence matches in KEGG and can belong to other species.

- Acrylyl-CoA + FADH2 → FAD + Propionyl-CoA in the cytosol. Propanoyl-Coa:(Acceptor) 2,3-Oxidoreductase (EC 1.3.99.3), encoded by laj:A0128_11770 or dml:Dmul_11600.
- L-Aspartate + H+ → beta-Alanine + CO2 in the cytosol. L-Aspartate 1-Carboxy-Lyase (Beta-Alanine-Forming) (EC 4.1.1.11, 4.1.1.15), encoded by bun:Bun01g_30470 or bun:Bun01g_17350.
- ATP + beta-Alanine + Pantoate → PPi + AMP + 2 H+ + PAN in the cytosol. Pantoate:Beta-Alanine Ligase (Amp-Forming) (EC 6.3.2.1), encoded by bun:Bun01g_17340.